Pathway: Biosynthesis of nucleotide sugars - Rhodophyticola porphyridii
KEGG pathway rpoh01250
Organism: Rhodophyticola porphyridii (Prokaryotes > Bacteria > Alphaproteobacteria > Rhodophyticola)
Projected from a reference pathway through KEGG orthologs, so not all of it need apply to this organism.
Only part of this genome's gene assignments is listed here.
Class: Pathway map

## UDP-MurNAc biosynthesis, Fru-6P => UDP-MurNAc (module M00995, complete in this genome)
1. D-Fructose 6-phosphate => D-Glucosamine 6-phosphate. Reaction R00768.
2. D-Glucosamine 6-phosphate => alpha-D-Glucosamine 1-phosphate. Reaction R02060.
3. alpha-D-Glucosamine 1-phosphate => N-Acetyl-alpha-D-glucosamine 1-phosphate. Acetyl-CoA + alpha-D-Glucosamine 1-phosphate <=> CoA + N-Acetyl-alpha-D-glucosamine 1-phosphate (R05332, EC 2.3.1.157). Catalysed by bifunctional UDP-N-acetylglucosamine pyrophosphorylase / glucosamine-1-phosphate N-acetyltransferase: glmU (ABWH90_03055).
4. N-Acetyl-alpha-D-glucosamine 1-phosphate => UDP-N-acetyl-alpha-D-glucosamine. UTP + N-Acetyl-alpha-D-glucosamine 1-phosphate <=> Diphosphate + UDP-N-acetyl-alpha-D-glucosamine (R00416, EC 2.7.7.23). Catalysed by bifunctional UDP-N-acetylglucosamine pyrophosphorylase / glucosamine-1-phosphate N-acetyltransferase: glmU.
5. UDP-N-acetyl-alpha-D-glucosamine => UDP-N-acetyl-3-(1-carboxyvinyl)-D-glucosamine. Phosphoenolpyruvate + UDP-N-acetyl-alpha-D-glucosamine <=> UDP-N-acetyl-3-(1-carboxyvinyl)-D-glucosamine + Orthophosphate (R00660, EC 2.5.1.7). Catalysed by UDP-N-acetylglucosamine 1-carboxyvinyltransferase: murA (ABWH90_10395).
6. UDP-N-acetyl-3-(1-carboxyvinyl)-D-glucosamine => UDP-N-acetylmuramate. UDP-N-acetylmuramate + NAD+ <=> UDP-N-acetyl-3-(1-carboxyvinyl)-D-glucosamine + NADH + H+ (R03191, EC 1.3.1.98). Catalysed by UDP-N-acetylmuramate dehydrogenase: murB (ABWH90_04150). Alternatively: UDP-N-acetylmuramate + NADP+ <=> UDP-N-acetyl-3-(1-carboxyvinyl)-D-glucosamine + NADPH + H+ (R03192, EC 1.3.1.98). Catalysed by UDP-N-acetylmuramate dehydrogenase: murB.

## UDP-Glc biosynthesis, Glc => UDP-Glc (module M00549, complete in this genome)
1. alpha-D-Glucose => alpha-D-Glucose 6-phosphate. Reaction R01786 or R02189.
2. alpha-D-Glucose 6-phosphate => D-Glucose 1-phosphate. D-Glucose 1-phosphate <=> alpha-D-Glucose 6-phosphate (R00959, EC 5.4.2.2). Catalysed by phosphomannomutase / phosphoglucomutase: ABWH90_13985.
3. D-Glucose 1-phosphate => UDP-glucose. UTP + D-Glucose 1-phosphate <=> Diphosphate + UDP-glucose (R00289, EC 2.7.7.9). Catalysed by UTP--glucose-1-phosphate uridylyltransferase: galU (ABWH90_16925).

## dTDP-L-Rha biosynthesis, Glc-1P => dTDP-L-Rha (module M00793, complete in this genome)
1. D-Glucose 1-phosphate => dTDP-glucose. Reaction R02328.
2. dTDP-glucose => dTDP-4-oxo-6-deoxy-D-glucose. dTDP-glucose <=> dTDP-4-oxo-6-deoxy-D-glucose + H2O (R06513, EC 4.2.1.46). Catalysed by dTDP-glucose 4,6-dehydratase: rfbB (ABWH90_17580).
3. dTDP-4-oxo-6-deoxy-D-glucose => dTDP-4-dehydro-beta-L-rhamnose. Reaction R06514.
4. dTDP-4-dehydro-beta-L-rhamnose => dTDP-L-rhamnose. dTDP-L-rhamnose + NADP+ <=> dTDP-4-dehydro-beta-L-rhamnose + NADPH + H+ (R02777, EC 1.1.1.133). Catalysed by dTDP-4-dehydrorhamnose reductase: rfbD (ABWH90_17575).

## CMP-KDO biosynthesis, ribulose-5P => CMP-KDO (module M00063, partly present)
1. D-Ribulose 5-phosphate => D-Arabinose 5-phosphate. Reaction R01530.
2. D-Arabinose 5-phosphate => 3-Deoxy-D-manno-octulosonate 8-phosphate. 3-Deoxy-D-manno-octulosonate 8-phosphate + Orthophosphate <=> Phosphoenolpyruvate + D-Arabinose 5-phosphate + H2O (R03254, EC 2.5.1.55). Catalysed by 2-dehydro-3-deoxyphosphooctonate aldolase (KDO 8-P synthase): kdsA (ABWH90_13980).
3. 3-Deoxy-D-manno-octulosonate 8-phosphate => 3-Deoxy-D-manno-octulosonate. Reaction R03350.
4. 3-Deoxy-D-manno-octulosonate => CMP-3-deoxy-D-manno-octulosonate. CTP + 3-Deoxy-D-manno-octulosonate <=> Diphosphate + CMP-3-deoxy-D-manno-octulosonate (R03351, EC 2.7.7.38). Catalysed by 3-deoxy-manno-octulosonate cytidylyltransferase (CMP-KDO synthetase): ABWH90_16935.

## CDP-Abe biosynthesis, Glc-1P => CDP-Abe (module M01030, partly present)
1. D-Glucose 1-phosphate => CDP-glucose. CTP + D-Glucose 1-phosphate <=> Diphosphate + CDP-glucose (R00956, EC 2.7.7.33). Catalysed by glucose-1-phosphate cytidylyltransferase: rfbF (ABWH90_05190).
2. CDP-glucose => CDP-4-dehydro-6-deoxy-D-glucose. CDP-glucose <=> CDP-4-dehydro-6-deoxy-D-glucose + H2O (R02426, EC 4.2.1.45). Catalysed by CDP-glucose 4,6-dehydratase: rfbG (ABWH90_05185).
3. CDP-4-dehydro-6-deoxy-D-glucose => CDP-4-dehydro-3,6-dideoxy-D-glucose. Reaction R03391 or R03392.
4. CDP-4-dehydro-3,6-dideoxy-D-glucose => CDP-abequose. Reaction R08711.

## Further reactions
* D-Mannose 6-phosphate <=> D-Mannose 1-phosphate (R01818, EC 5.4.2.8). Catalysed by phosphomannomutase / phosphoglucomutase: ABWH90_13985.
* GDP-mannose => GDP-4-dehydro-6-deoxy-D-mannose. GDP-mannose <=> GDP-4-dehydro-6-deoxy-D-mannose + H2O (R00888, EC 4.2.1.47). Catalysed by GDPmannose 4,6-dehydratase: gmd (ABWH90_15825).
* UDP-D-xylose <=> UDP-L-arabinose. UDP-L-arabinose <=> UDP-D-xylose (R01473, EC 5.1.3.5). Catalysed by UDP-arabinose 4-epimerase: galE (ABWH90_11620).
* UDP-glucose <=> UDP-alpha-D-galactose (R00291, EC 5.1.3.2). Catalysed by UDP-glucose 4-epimerase: galE (ABWH90_17545).
* alpha-D-Glucose 6-phosphate <=> D-Fructose 6-phosphate (R13199, EC 5.3.1.9). Catalysed by glucose-6-phosphate isomerase: pgi (ABWH90_08580).

## Modules complete in this genome
* UDP-Glc biosynthesis, Glc => UDP-Glc (M00549)
* dTDP-L-Rha biosynthesis, Glc-1P => dTDP-L-Rha (M00793)
* UDP-GlcNAc biosynthesis, prokaryotes, Fru-6P => UDP-GlcNAc (M00909)
* UDP-MurNAc biosynthesis, Fru-6P => UDP-MurNAc (M00995)
* UDP-Xyl/L-Ara biosynthesis, UDP-Glc => UDP-Xyl => UDP-L-Ala (M00997)
* GDP-Man biosynthesis, Fru-6P => GDP-Man (M01000)
